Reactions with no subsystem in Saccharomyces cerevisiae S288C (part 100 of 132)
Subsystem of modelSCE_Insulin (edkerk/pcSecYeastSpecies), a genome-scale metabolic model of Saccharomyces cerevisiae S288C. It holds 21258 reactions and 874 genes.

18485. r_YHL003C_peptide_translation
   1650 H2O + 825 ATP + 825 GTP + 21 Ala-tRNA(Ala) + 20 Arg-tRNA(Arg) + 15 Asn-tRNA(Asn) + 19 Asp-tRNA(Asp) + 5 Cys-tRNA(Cys) + 12 Gln-tRNA(Gln) + 18 Glu-tRNA(Glu) + 15 Gly-tRNA(Gly) + 9 His-tRNA(His) + 25 Ile-tRNA(Ile) + 46 Leu-tRNA(Leu) + 25 Lys-tRNA(Lys) + 14 Met-tRNA(Met) + 36 Phe-tRNA(Phe) + 12 Pro-tRNA(Pro) + 32 Ser-tRNA(Ser) + 21 Thr-tRNA(Thr) + 11 Trp-tRNA(Trp) + 24 Tyr-tRNA(Tyr) + 32 Val-tRNA(Val) → 1650 H+ + 1650 phosphate + 825 ADP + 825 GDP + 21 tRNA(Ala) + 20 tRNA(Arg) + 15 tRNA(Asn) + 19 tRNA(Asp) + 5 tRNA(Cys) + 12 tRNA(Gln) + 18 tRNA(Glu) + 15 tRNA(Gly) + 9 tRNA(His) + 25 tRNA(Ile) + 46 tRNA(Leu) + 25 tRNA(Lys) + 14 tRNA(Met) + 36 tRNA(Phe) + 12 tRNA(Pro) + 32 tRNA(Ser) + 21 tRNA(Thr) + 11 tRNA(Trp) + 24 tRNA(Tyr) + 32 tRNA(Val) + YHL003C_peptide  (cytoplasm)

18486. r_YHL011C_peptide_translation
   1286 H2O + 643 ATP + 643 GTP + 31 Ala-tRNA(Ala) + 21 Arg-tRNA(Arg) + 16 Asn-tRNA(Asn) + 23 Asp-tRNA(Asp) + 5 Cys-tRNA(Cys) + 6 Gln-tRNA(Gln) + 15 Glu-tRNA(Glu) + 15 Gly-tRNA(Gly) + 6 His-tRNA(His) + 32 Ile-tRNA(Ile) + 30 Leu-tRNA(Leu) + 20 Lys-tRNA(Lys) + 9 Met-tRNA(Met) + 8 Phe-tRNA(Phe) + 12 Pro-tRNA(Pro) + 23 Ser-tRNA(Ser) + 17 Thr-tRNA(Thr) + 6 Tyr-tRNA(Tyr) + 26 Val-tRNA(Val) → 1286 H+ + 1286 phosphate + 643 ADP + 643 GDP + 31 tRNA(Ala) + 21 tRNA(Arg) + 16 tRNA(Asn) + 23 tRNA(Asp) + 5 tRNA(Cys) + 6 tRNA(Gln) + 15 tRNA(Glu) + 15 tRNA(Gly) + 6 tRNA(His) + 32 tRNA(Ile) + 30 tRNA(Leu) + 20 tRNA(Lys) + 9 tRNA(Met) + 8 tRNA(Phe) + 12 tRNA(Pro) + 23 tRNA(Ser) + 17 tRNA(Thr) + 6 tRNA(Tyr) + 26 tRNA(Val) + YHL011C_peptide  (cytoplasm)

18487. r_YHL012W_peptide_translation
   1978 H2O + 989 ATP + 989 GTP + 10 Ala-tRNA(Ala) + 16 Arg-tRNA(Arg) + 37 Asn-tRNA(Asn) + 30 Asp-tRNA(Asp) + 8 Cys-tRNA(Cys) + 13 Gln-tRNA(Gln) + 34 Glu-tRNA(Glu) + 26 Gly-tRNA(Gly) + 9 His-tRNA(His) + 43 Ile-tRNA(Ile) + 61 Leu-tRNA(Leu) + 33 Lys-tRNA(Lys) + 8 Met-tRNA(Met) + 26 Phe-tRNA(Phe) + 16 Pro-tRNA(Pro) + 38 Ser-tRNA(Ser) + 30 Thr-tRNA(Thr) + 4 Trp-tRNA(Trp) + 15 Tyr-tRNA(Tyr) + 37 Val-tRNA(Val) → 1978 H+ + 1978 phosphate + 989 ADP + 989 GDP + 10 tRNA(Ala) + 16 tRNA(Arg) + 37 tRNA(Asn) + 30 tRNA(Asp) + 8 tRNA(Cys) + 13 tRNA(Gln) + 34 tRNA(Glu) + 26 tRNA(Gly) + 9 tRNA(His) + 43 tRNA(Ile) + 61 tRNA(Leu) + 33 tRNA(Lys) + 8 tRNA(Met) + 26 tRNA(Phe) + 16 tRNA(Pro) + 38 tRNA(Ser) + 30 tRNA(Thr) + 4 tRNA(Trp) + 15 tRNA(Tyr) + 37 tRNA(Val) + YHL012W_peptide  (cytoplasm)

18488. r_YHL016C_peptide_translation
   2946 H2O + 1473 ATP + 1473 GTP + 72 Ala-tRNA(Ala) + 17 Arg-tRNA(Arg) + 23 Asn-tRNA(Asn) + 28 Asp-tRNA(Asp) + 11 Cys-tRNA(Cys) + 20 Gln-tRNA(Gln) + 32 Glu-tRNA(Glu) + 55 Gly-tRNA(Gly) + 9 His-tRNA(His) + 57 Ile-tRNA(Ile) + 76 Leu-tRNA(Leu) + 32 Lys-tRNA(Lys) + 27 Met-tRNA(Met) + 39 Phe-tRNA(Phe) + 27 Pro-tRNA(Pro) + 53 Ser-tRNA(Ser) + 49 Thr-tRNA(Thr) + 12 Trp-tRNA(Trp) + 38 Tyr-tRNA(Tyr) + 59 Val-tRNA(Val) → 2946 H+ + 2946 phosphate + 1473 ADP + 1473 GDP + 72 tRNA(Ala) + 17 tRNA(Arg) + 23 tRNA(Asn) + 28 tRNA(Asp) + 11 tRNA(Cys) + 20 tRNA(Gln) + 32 tRNA(Glu) + 55 tRNA(Gly) + 9 tRNA(His) + 57 tRNA(Ile) + 76 tRNA(Leu) + 32 tRNA(Lys) + 27 tRNA(Met) + 39 tRNA(Phe) + 27 tRNA(Pro) + 53 tRNA(Ser) + 49 tRNA(Thr) + 12 tRNA(Trp) + 38 tRNA(Tyr) + 59 tRNA(Val) + YHL016C_peptide  (cytoplasm)

18489. r_YHL018W_peptide_translation
   486 H2O + 243 ATP + 243 GTP + 5 Ala-tRNA(Ala) + 7 Arg-tRNA(Arg) + 2 Asn-tRNA(Asn) + 9 Asp-tRNA(Asp) + Cys-tRNA(Cys) + 2 Gln-tRNA(Gln) + 6 Glu-tRNA(Glu) + 5 Gly-tRNA(Gly) + 8 His-tRNA(His) + 8 Ile-tRNA(Ile) + 12 Leu-tRNA(Leu) + 10 Lys-tRNA(Lys) + 5 Met-tRNA(Met) + 2 Phe-tRNA(Phe) + 4 Pro-tRNA(Pro) + 8 Ser-tRNA(Ser) + 13 Thr-tRNA(Thr) + 5 Trp-tRNA(Trp) + 3 Tyr-tRNA(Tyr) + 6 Val-tRNA(Val) → 486 H+ + 486 phosphate + 243 ADP + 243 GDP + 5 tRNA(Ala) + 7 tRNA(Arg) + 2 tRNA(Asn) + 9 tRNA(Asp) + tRNA(Cys) + 2 tRNA(Gln) + 6 tRNA(Glu) + 5 tRNA(Gly) + 8 tRNA(His) + 8 tRNA(Ile) + 12 tRNA(Leu) + 10 tRNA(Lys) + 5 tRNA(Met) + 2 tRNA(Phe) + 4 tRNA(Pro) + 8 tRNA(Ser) + 13 tRNA(Thr) + 5 tRNA(Trp) + 3 tRNA(Tyr) + 6 tRNA(Val) + YHL018W_peptide  (cytoplasm)

18490. r_YHL032C_peptide_translation
   2842 H2O + 1421 ATP + 1421 GTP + 48 Ala-tRNA(Ala) + 37 Arg-tRNA(Arg) + 26 Asn-tRNA(Asn) + 39 Asp-tRNA(Asp) + 12 Cys-tRNA(Cys) + 30 Gln-tRNA(Gln) + 42 Glu-tRNA(Glu) + 46 Gly-tRNA(Gly) + 13 His-tRNA(His) + 39 Ile-tRNA(Ile) + 65 Leu-tRNA(Leu) + 48 Lys-tRNA(Lys) + 18 Met-tRNA(Met) + 31 Phe-tRNA(Phe) + 34 Pro-tRNA(Pro) + 59 Ser-tRNA(Ser) + 39 Thr-tRNA(Thr) + 17 Trp-tRNA(Trp) + 21 Tyr-tRNA(Tyr) + 46 Val-tRNA(Val) → 2842 H+ + 2842 phosphate + 1421 ADP + 1421 GDP + 48 tRNA(Ala) + 37 tRNA(Arg) + 26 tRNA(Asn) + 39 tRNA(Asp) + 12 tRNA(Cys) + 30 tRNA(Gln) + 42 tRNA(Glu) + 46 tRNA(Gly) + 13 tRNA(His) + 39 tRNA(Ile) + 65 tRNA(Leu) + 48 tRNA(Lys) + 18 tRNA(Met) + 31 tRNA(Phe) + 34 tRNA(Pro) + 59 tRNA(Ser) + 39 tRNA(Thr) + 17 tRNA(Trp) + 21 tRNA(Tyr) + 46 tRNA(Val) + YHL032C_peptide  (cytoplasm)

18491. r_YHL036W_peptide_translation
   2190 H2O + 1095 ATP + 1095 GTP + 33 Ala-tRNA(Ala) + 13 Arg-tRNA(Arg) + 16 Asn-tRNA(Asn) + 13 Asp-tRNA(Asp) + 9 Cys-tRNA(Cys) + 9 Gln-tRNA(Gln) + 19 Glu-tRNA(Glu) + 40 Gly-tRNA(Gly) + 8 His-tRNA(His) + 47 Ile-tRNA(Ile) + 61 Leu-tRNA(Leu) + 28 Lys-tRNA(Lys) + 14 Met-tRNA(Met) + 51 Phe-tRNA(Phe) + 24 Pro-tRNA(Pro) + 52 Ser-tRNA(Ser) + 27 Thr-tRNA(Thr) + 10 Trp-tRNA(Trp) + 20 Tyr-tRNA(Tyr) + 53 Val-tRNA(Val) → 2190 H+ + 2190 phosphate + 1095 ADP + 1095 GDP + 33 tRNA(Ala) + 13 tRNA(Arg) + 16 tRNA(Asn) + 13 tRNA(Asp) + 9 tRNA(Cys) + 9 tRNA(Gln) + 19 tRNA(Glu) + 40 tRNA(Gly) + 8 tRNA(His) + 47 tRNA(Ile) + 61 tRNA(Leu) + 28 tRNA(Lys) + 14 tRNA(Met) + 51 tRNA(Phe) + 24 tRNA(Pro) + 52 tRNA(Ser) + 27 tRNA(Thr) + 10 tRNA(Trp) + 20 tRNA(Tyr) + 53 tRNA(Val) + YHL036W_peptide  (cytoplasm)

18492. r_YHR001W_A_peptide_translation
   314 H2O + 157 ATP + 157 GTP + 4 Ala-tRNA(Ala) + 2 Arg-tRNA(Arg) + 2 Asn-tRNA(Asn) + 3 Asp-tRNA(Asp) + Gln-tRNA(Gln) + 3 Glu-tRNA(Glu) + 7 Gly-tRNA(Gly) + 3 His-tRNA(His) + Ile-tRNA(Ile) + 13 Leu-tRNA(Leu) + 5 Lys-tRNA(Lys) + 4 Met-tRNA(Met) + 4 Phe-tRNA(Phe) + 7 Pro-tRNA(Pro) + 6 Ser-tRNA(Ser) + 7 Thr-tRNA(Thr) + 2 Trp-tRNA(Trp) + 3 Tyr-tRNA(Tyr) + Val-tRNA(Val) → 314 H+ + 314 phosphate + 157 ADP + 157 GDP + 4 tRNA(Ala) + 2 tRNA(Arg) + 2 tRNA(Asn) + 3 tRNA(Asp) + tRNA(Gln) + 3 tRNA(Glu) + 7 tRNA(Gly) + 3 tRNA(His) + tRNA(Ile) + 13 tRNA(Leu) + 5 tRNA(Lys) + 4 tRNA(Met) + 4 tRNA(Phe) + 7 tRNA(Pro) + 6 tRNA(Ser) + 7 tRNA(Thr) + 2 tRNA(Trp) + 3 tRNA(Tyr) + tRNA(Val) + YHR001W_A_peptide  (cytoplasm)

18493. r_YHR002W_peptide_translation
   1434 H2O + 717 ATP + 717 GTP + 24 Ala-tRNA(Ala) + 24 Arg-tRNA(Arg) + 11 Asn-tRNA(Asn) + 14 Asp-tRNA(Asp) + 5 Cys-tRNA(Cys) + 9 Gln-tRNA(Gln) + 16 Glu-tRNA(Glu) + 23 Gly-tRNA(Gly) + 11 His-tRNA(His) + 29 Ile-tRNA(Ile) + 30 Leu-tRNA(Leu) + 23 Lys-tRNA(Lys) + 7 Met-tRNA(Met) + 23 Phe-tRNA(Phe) + 16 Pro-tRNA(Pro) + 29 Ser-tRNA(Ser) + 18 Thr-tRNA(Thr) + 6 Trp-tRNA(Trp) + 18 Tyr-tRNA(Tyr) + 22 Val-tRNA(Val) → 1434 H+ + 1434 phosphate + 717 ADP + 717 GDP + 24 tRNA(Ala) + 24 tRNA(Arg) + 11 tRNA(Asn) + 14 tRNA(Asp) + 5 tRNA(Cys) + 9 tRNA(Gln) + 16 tRNA(Glu) + 23 tRNA(Gly) + 11 tRNA(His) + 29 tRNA(Ile) + 30 tRNA(Leu) + 23 tRNA(Lys) + 7 tRNA(Met) + 23 tRNA(Phe) + 16 tRNA(Pro) + 29 tRNA(Ser) + 18 tRNA(Thr) + 6 tRNA(Trp) + 18 tRNA(Tyr) + 22 tRNA(Val) + YHR002W_peptide  (cytoplasm)

18494. r_YHR007C_peptide_translation
   2126 H2O + 1063 ATP + 1063 GTP + 30 Ala-tRNA(Ala) + 25 Arg-tRNA(Arg) + 18 Asn-tRNA(Asn) + 25 Asp-tRNA(Asp) + 4 Cys-tRNA(Cys) + 17 Gln-tRNA(Gln) + 31 Glu-tRNA(Glu) + 34 Gly-tRNA(Gly) + 18 His-tRNA(His) + 33 Ile-tRNA(Ile) + 52 Leu-tRNA(Leu) + 37 Lys-tRNA(Lys) + 19 Met-tRNA(Met) + 27 Phe-tRNA(Phe) + 30 Pro-tRNA(Pro) + 32 Ser-tRNA(Ser) + 28 Thr-tRNA(Thr) + 7 Trp-tRNA(Trp) + 29 Tyr-tRNA(Tyr) + 35 Val-tRNA(Val) → 2126 H+ + 2126 phosphate + 1063 ADP + 1063 GDP + 30 tRNA(Ala) + 25 tRNA(Arg) + 18 tRNA(Asn) + 25 tRNA(Asp) + 4 tRNA(Cys) + 17 tRNA(Gln) + 31 tRNA(Glu) + 34 tRNA(Gly) + 18 tRNA(His) + 33 tRNA(Ile) + 52 tRNA(Leu) + 37 tRNA(Lys) + 19 tRNA(Met) + 27 tRNA(Phe) + 30 tRNA(Pro) + 32 tRNA(Ser) + 28 tRNA(Thr) + 7 tRNA(Trp) + 29 tRNA(Tyr) + 35 tRNA(Val) + YHR007C_peptide  (cytoplasm)

18495. r_YHR008C_peptide_translation
   938 H2O + 469 ATP + 469 GTP + 24 Ala-tRNA(Ala) + 5 Arg-tRNA(Arg) + 15 Asn-tRNA(Asn) + 11 Asp-tRNA(Asp) + Cys-tRNA(Cys) + 13 Gln-tRNA(Gln) + 11 Glu-tRNA(Glu) + 20 Gly-tRNA(Gly) + 6 His-tRNA(His) + 11 Ile-tRNA(Ile) + 23 Leu-tRNA(Leu) + 19 Lys-tRNA(Lys) + 3 Met-tRNA(Met) + 11 Phe-tRNA(Phe) + 9 Pro-tRNA(Pro) + 10 Ser-tRNA(Ser) + 16 Thr-tRNA(Thr) + 6 Trp-tRNA(Trp) + 8 Tyr-tRNA(Tyr) + 12 Val-tRNA(Val) → 938 H+ + 938 phosphate + 469 ADP + 469 GDP + 24 tRNA(Ala) + 5 tRNA(Arg) + 15 tRNA(Asn) + 11 tRNA(Asp) + tRNA(Cys) + 13 tRNA(Gln) + 11 tRNA(Glu) + 20 tRNA(Gly) + 6 tRNA(His) + 11 tRNA(Ile) + 23 tRNA(Leu) + 19 tRNA(Lys) + 3 tRNA(Met) + 11 tRNA(Phe) + 9 tRNA(Pro) + 10 tRNA(Ser) + 16 tRNA(Thr) + 6 tRNA(Trp) + 8 tRNA(Tyr) + 12 tRNA(Val) + YHR008C_peptide  (cytoplasm)

18496. r_YHR011W_peptide_translation
   1790 H2O + 895 ATP + 895 GTP + 32 Ala-tRNA(Ala) + 21 Arg-tRNA(Arg) + 27 Asn-tRNA(Asn) + 21 Asp-tRNA(Asp) + 8 Cys-tRNA(Cys) + 22 Gln-tRNA(Gln) + 33 Glu-tRNA(Glu) + 22 Gly-tRNA(Gly) + 4 His-tRNA(His) + 35 Ile-tRNA(Ile) + 42 Leu-tRNA(Leu) + 42 Lys-tRNA(Lys) + 11 Met-tRNA(Met) + 14 Phe-tRNA(Phe) + 19 Pro-tRNA(Pro) + 31 Ser-tRNA(Ser) + 22 Thr-tRNA(Thr) + 4 Trp-tRNA(Trp) + 15 Tyr-tRNA(Tyr) + 22 Val-tRNA(Val) → 1790 H+ + 1790 phosphate + 895 ADP + 895 GDP + 32 tRNA(Ala) + 21 tRNA(Arg) + 27 tRNA(Asn) + 21 tRNA(Asp) + 8 tRNA(Cys) + 22 tRNA(Gln) + 33 tRNA(Glu) + 22 tRNA(Gly) + 4 tRNA(His) + 35 tRNA(Ile) + 42 tRNA(Leu) + 42 tRNA(Lys) + 11 tRNA(Met) + 14 tRNA(Phe) + 19 tRNA(Pro) + 31 tRNA(Ser) + 22 tRNA(Thr) + 4 tRNA(Trp) + 15 tRNA(Tyr) + 22 tRNA(Val) + YHR011W_peptide  (cytoplasm)

18497. r_YHR013C_peptide_translation
   958 H2O + 479 ATP + 479 GTP + 14 Ala-tRNA(Ala) + 13 Arg-tRNA(Arg) + 16 Asn-tRNA(Asn) + 20 Asp-tRNA(Asp) + 2 Cys-tRNA(Cys) + 10 Gln-tRNA(Gln) + 22 Glu-tRNA(Glu) + 8 Gly-tRNA(Gly) + 7 His-tRNA(His) + 15 Ile-tRNA(Ile) + 28 Leu-tRNA(Leu) + 12 Lys-tRNA(Lys) + 11 Met-tRNA(Met) + 4 Phe-tRNA(Phe) + 8 Pro-tRNA(Pro) + 11 Ser-tRNA(Ser) + 13 Thr-tRNA(Thr) + Trp-tRNA(Trp) + 12 Tyr-tRNA(Tyr) + 12 Val-tRNA(Val) → 958 H+ + 958 phosphate + 479 ADP + 479 GDP + 14 tRNA(Ala) + 13 tRNA(Arg) + 16 tRNA(Asn) + 20 tRNA(Asp) + 2 tRNA(Cys) + 10 tRNA(Gln) + 22 tRNA(Glu) + 8 tRNA(Gly) + 7 tRNA(His) + 15 tRNA(Ile) + 28 tRNA(Leu) + 12 tRNA(Lys) + 11 tRNA(Met) + 4 tRNA(Phe) + 8 tRNA(Pro) + 11 tRNA(Ser) + 13 tRNA(Thr) + tRNA(Trp) + 12 tRNA(Tyr) + 12 tRNA(Val) + YHR013C_peptide  (cytoplasm)

18498. r_YHR018C_peptide_translation
   1858 H2O + 929 ATP + 929 GTP + 31 Ala-tRNA(Ala) + 25 Arg-tRNA(Arg) + 14 Asn-tRNA(Asn) + 34 Asp-tRNA(Asp) + 4 Cys-tRNA(Cys) + 16 Gln-tRNA(Gln) + 32 Glu-tRNA(Glu) + 39 Gly-tRNA(Gly) + 13 His-tRNA(His) + 24 Ile-tRNA(Ile) + 57 Leu-tRNA(Leu) + 27 Lys-tRNA(Lys) + 14 Met-tRNA(Met) + 20 Phe-tRNA(Phe) + 12 Pro-tRNA(Pro) + 27 Ser-tRNA(Ser) + 32 Thr-tRNA(Thr) + 5 Trp-tRNA(Trp) + 16 Tyr-tRNA(Tyr) + 22 Val-tRNA(Val) → 1858 H+ + 1858 phosphate + 929 ADP + 929 GDP + 31 tRNA(Ala) + 25 tRNA(Arg) + 14 tRNA(Asn) + 34 tRNA(Asp) + 4 tRNA(Cys) + 16 tRNA(Gln) + 32 tRNA(Glu) + 39 tRNA(Gly) + 13 tRNA(His) + 24 tRNA(Ile) + 57 tRNA(Leu) + 27 tRNA(Lys) + 14 tRNA(Met) + 20 tRNA(Phe) + 12 tRNA(Pro) + 27 tRNA(Ser) + 32 tRNA(Thr) + 5 tRNA(Trp) + 16 tRNA(Tyr) + 22 tRNA(Val) + YHR018C_peptide  (cytoplasm)

18499. r_YHR019C_peptide_translation
   2222 H2O + 1111 ATP + 1111 GTP + 41 Ala-tRNA(Ala) + 27 Arg-tRNA(Arg) + 12 Asn-tRNA(Asn) + 37 Asp-tRNA(Asp) + 9 Cys-tRNA(Cys) + 24 Gln-tRNA(Gln) + 44 Glu-tRNA(Glu) + 37 Gly-tRNA(Gly) + 10 His-tRNA(His) + 28 Ile-tRNA(Ile) + 54 Leu-tRNA(Leu) + 43 Lys-tRNA(Lys) + 12 Met-tRNA(Met) + 22 Phe-tRNA(Phe) + 22 Pro-tRNA(Pro) + 35 Ser-tRNA(Ser) + 36 Thr-tRNA(Thr) + 4 Trp-tRNA(Trp) + 23 Tyr-tRNA(Tyr) + 35 Val-tRNA(Val) → 2222 H+ + 2222 phosphate + 1111 ADP + 1111 GDP + 41 tRNA(Ala) + 27 tRNA(Arg) + 12 tRNA(Asn) + 37 tRNA(Asp) + 9 tRNA(Cys) + 24 tRNA(Gln) + 44 tRNA(Glu) + 37 tRNA(Gly) + 10 tRNA(His) + 28 tRNA(Ile) + 54 tRNA(Leu) + 43 tRNA(Lys) + 12 tRNA(Met) + 22 tRNA(Phe) + 22 tRNA(Pro) + 35 tRNA(Ser) + 36 tRNA(Thr) + 4 tRNA(Trp) + 23 tRNA(Tyr) + 35 tRNA(Val) + YHR019C_peptide  (cytoplasm)

18500. r_YHR020W_peptide_translation
   2758 H2O + 1379 ATP + 1379 GTP + 54 Ala-tRNA(Ala) + 26 Arg-tRNA(Arg) + 25 Asn-tRNA(Asn) + 38 Asp-tRNA(Asp) + 9 Cys-tRNA(Cys) + 31 Gln-tRNA(Gln) + 56 Glu-tRNA(Glu) + 39 Gly-tRNA(Gly) + 13 His-tRNA(His) + 38 Ile-tRNA(Ile) + 48 Leu-tRNA(Leu) + 60 Lys-tRNA(Lys) + 15 Met-tRNA(Met) + 32 Phe-tRNA(Phe) + 37 Pro-tRNA(Pro) + 47 Ser-tRNA(Ser) + 33 Thr-tRNA(Thr) + 12 Trp-tRNA(Trp) + 21 Tyr-tRNA(Tyr) + 55 Val-tRNA(Val) → 2758 H+ + 2758 phosphate + 1379 ADP + 1379 GDP + 54 tRNA(Ala) + 26 tRNA(Arg) + 25 tRNA(Asn) + 38 tRNA(Asp) + 9 tRNA(Cys) + 31 tRNA(Gln) + 56 tRNA(Glu) + 39 tRNA(Gly) + 13 tRNA(His) + 38 tRNA(Ile) + 48 tRNA(Leu) + 60 tRNA(Lys) + 15 tRNA(Met) + 32 tRNA(Phe) + 37 tRNA(Pro) + 47 tRNA(Ser) + 33 tRNA(Thr) + 12 tRNA(Trp) + 21 tRNA(Tyr) + 55 tRNA(Val) + YHR020W_peptide  (cytoplasm)

18501. r_YHR025W_peptide_translation
   1434 H2O + 717 ATP + 717 GTP + 27 Ala-tRNA(Ala) + 17 Arg-tRNA(Arg) + 17 Asn-tRNA(Asn) + 17 Asp-tRNA(Asp) + 8 Cys-tRNA(Cys) + 14 Gln-tRNA(Gln) + 20 Glu-tRNA(Glu) + 28 Gly-tRNA(Gly) + 4 His-tRNA(His) + 24 Ile-tRNA(Ile) + 40 Leu-tRNA(Leu) + 13 Lys-tRNA(Lys) + 8 Met-tRNA(Met) + 10 Phe-tRNA(Phe) + 29 Pro-tRNA(Pro) + 24 Ser-tRNA(Ser) + 22 Thr-tRNA(Thr) + 2 Trp-tRNA(Trp) + 11 Tyr-tRNA(Tyr) + 23 Val-tRNA(Val) → 1434 H+ + 1434 phosphate + 717 ADP + 717 GDP + 27 tRNA(Ala) + 17 tRNA(Arg) + 17 tRNA(Asn) + 17 tRNA(Asp) + 8 tRNA(Cys) + 14 tRNA(Gln) + 20 tRNA(Glu) + 28 tRNA(Gly) + 4 tRNA(His) + 24 tRNA(Ile) + 40 tRNA(Leu) + 13 tRNA(Lys) + 8 tRNA(Met) + 10 tRNA(Phe) + 29 tRNA(Pro) + 24 tRNA(Ser) + 22 tRNA(Thr) + 2 tRNA(Trp) + 11 tRNA(Tyr) + 23 tRNA(Val) + YHR025W_peptide  (cytoplasm)

18502. r_YHR026W_peptide_translation
   858 H2O + 429 ATP + 429 GTP + 21 Ala-tRNA(Ala) + 3 Arg-tRNA(Arg) + 7 Asn-tRNA(Asn) + 6 Asp-tRNA(Asp) + 3 Cys-tRNA(Cys) + Gln-tRNA(Gln) + 5 Glu-tRNA(Glu) + 24 Gly-tRNA(Gly) + 2 His-tRNA(His) + 25 Ile-tRNA(Ile) + 25 Leu-tRNA(Leu) + 10 Lys-tRNA(Lys) + 7 Met-tRNA(Met) + 13 Phe-tRNA(Phe) + 2 Pro-tRNA(Pro) + 20 Ser-tRNA(Ser) + 11 Thr-tRNA(Thr) + 3 Trp-tRNA(Trp) + 9 Tyr-tRNA(Tyr) + 17 Val-tRNA(Val) → 858 H+ + 858 phosphate + 429 ADP + 429 GDP + 21 tRNA(Ala) + 3 tRNA(Arg) + 7 tRNA(Asn) + 6 tRNA(Asp) + 3 tRNA(Cys) + tRNA(Gln) + 5 tRNA(Glu) + 24 tRNA(Gly) + 2 tRNA(His) + 25 tRNA(Ile) + 25 tRNA(Leu) + 10 tRNA(Lys) + 7 tRNA(Met) + 13 tRNA(Phe) + 2 tRNA(Pro) + 20 tRNA(Ser) + 11 tRNA(Thr) + 3 tRNA(Trp) + 9 tRNA(Tyr) + 17 tRNA(Val) + YHR026W_peptide  (cytoplasm)

18503. r_YHR037W_peptide_translation
   2306 H2O + 1153 ATP + 1153 GTP + 47 Ala-tRNA(Ala) + 21 Arg-tRNA(Arg) + 31 Asn-tRNA(Asn) + 34 Asp-tRNA(Asp) + 5 Cys-tRNA(Cys) + 23 Gln-tRNA(Gln) + 31 Glu-tRNA(Glu) + 39 Gly-tRNA(Gly) + 9 His-tRNA(His) + 34 Ile-tRNA(Ile) + 44 Leu-tRNA(Leu) + 42 Lys-tRNA(Lys) + 13 Met-tRNA(Met) + 34 Phe-tRNA(Phe) + 30 Pro-tRNA(Pro) + 41 Ser-tRNA(Ser) + 28 Thr-tRNA(Thr) + 6 Trp-tRNA(Trp) + 29 Tyr-tRNA(Tyr) + 35 Val-tRNA(Val) → 2306 H+ + 2306 phosphate + 1153 ADP + 1153 GDP + 47 tRNA(Ala) + 21 tRNA(Arg) + 31 tRNA(Asn) + 34 tRNA(Asp) + 5 tRNA(Cys) + 23 tRNA(Gln) + 31 tRNA(Glu) + 39 tRNA(Gly) + 9 tRNA(His) + 34 tRNA(Ile) + 44 tRNA(Leu) + 42 tRNA(Lys) + 13 tRNA(Met) + 34 tRNA(Phe) + 30 tRNA(Pro) + 41 tRNA(Ser) + 28 tRNA(Thr) + 6 tRNA(Trp) + 29 tRNA(Tyr) + 35 tRNA(Val) + YHR037W_peptide  (cytoplasm)

18504. r_YHR039C_A_peptide_translation
   462 H2O + 231 ATP + 231 GTP + 14 Ala-tRNA(Ala) + 2 Arg-tRNA(Arg) + 3 Asn-tRNA(Asn) + 6 Asp-tRNA(Asp) + 7 Gln-tRNA(Gln) + 15 Glu-tRNA(Glu) + 6 Gly-tRNA(Gly) + 2 His-tRNA(His) + 10 Ile-tRNA(Ile) + 8 Leu-tRNA(Leu) + 22 Lys-tRNA(Lys) + 2 Met-tRNA(Met) + Phe-tRNA(Phe) + Pro-tRNA(Pro) + 4 Ser-tRNA(Ser) + 3 Thr-tRNA(Thr) + 2 Tyr-tRNA(Tyr) + 7 Val-tRNA(Val) → 462 H+ + 462 phosphate + 231 ADP + 231 GDP + 14 tRNA(Ala) + 2 tRNA(Arg) + 3 tRNA(Asn) + 6 tRNA(Asp) + 7 tRNA(Gln) + 15 tRNA(Glu) + 6 tRNA(Gly) + 2 tRNA(His) + 10 tRNA(Ile) + 8 tRNA(Leu) + 22 tRNA(Lys) + 2 tRNA(Met) + tRNA(Phe) + tRNA(Pro) + 4 tRNA(Ser) + 3 tRNA(Thr) + 2 tRNA(Tyr) + 7 tRNA(Val) + YHR039C_A_peptide  (cytoplasm)

18505. r_YHR042W_peptide_translation
   2770 H2O + 1385 ATP + 1385 GTP + 48 Ala-tRNA(Ala) + 21 Arg-tRNA(Arg) + 44 Asn-tRNA(Asn) + 47 Asp-tRNA(Asp) + 4 Cys-tRNA(Cys) + 22 Gln-tRNA(Gln) + 42 Glu-tRNA(Glu) + 43 Gly-tRNA(Gly) + 12 His-tRNA(His) + 37 Ile-tRNA(Ile) + 66 Leu-tRNA(Leu) + 44 Lys-tRNA(Lys) + 14 Met-tRNA(Met) + 37 Phe-tRNA(Phe) + 36 Pro-tRNA(Pro) + 54 Ser-tRNA(Ser) + 38 Thr-tRNA(Thr) + 5 Trp-tRNA(Trp) + 27 Tyr-tRNA(Tyr) + 51 Val-tRNA(Val) → 2770 H+ + 2770 phosphate + 1385 ADP + 1385 GDP + 48 tRNA(Ala) + 21 tRNA(Arg) + 44 tRNA(Asn) + 47 tRNA(Asp) + 4 tRNA(Cys) + 22 tRNA(Gln) + 42 tRNA(Glu) + 43 tRNA(Gly) + 12 tRNA(His) + 37 tRNA(Ile) + 66 tRNA(Leu) + 44 tRNA(Lys) + 14 tRNA(Met) + 37 tRNA(Phe) + 36 tRNA(Pro) + 54 tRNA(Ser) + 38 tRNA(Thr) + 5 tRNA(Trp) + 27 tRNA(Tyr) + 51 tRNA(Val) + YHR042W_peptide  (cytoplasm)

18506. r_YHR043C_peptide_translation
   990 H2O + 495 ATP + 495 GTP + 16 Ala-tRNA(Ala) + 7 Arg-tRNA(Arg) + 11 Asn-tRNA(Asn) + 22 Asp-tRNA(Asp) + 3 Cys-tRNA(Cys) + 9 Gln-tRNA(Gln) + 11 Glu-tRNA(Glu) + 17 Gly-tRNA(Gly) + 3 His-tRNA(His) + 10 Ile-tRNA(Ile) + 25 Leu-tRNA(Leu) + 22 Lys-tRNA(Lys) + 6 Met-tRNA(Met) + 11 Phe-tRNA(Phe) + 11 Pro-tRNA(Pro) + 15 Ser-tRNA(Ser) + 16 Thr-tRNA(Thr) + 3 Trp-tRNA(Trp) + 6 Tyr-tRNA(Tyr) + 23 Val-tRNA(Val) → 990 H+ + 990 phosphate + 495 ADP + 495 GDP + 16 tRNA(Ala) + 7 tRNA(Arg) + 11 tRNA(Asn) + 22 tRNA(Asp) + 3 tRNA(Cys) + 9 tRNA(Gln) + 11 tRNA(Glu) + 17 tRNA(Gly) + 3 tRNA(His) + 10 tRNA(Ile) + 25 tRNA(Leu) + 22 tRNA(Lys) + 6 tRNA(Met) + 11 tRNA(Phe) + 11 tRNA(Pro) + 15 tRNA(Ser) + 16 tRNA(Thr) + 3 tRNA(Trp) + 6 tRNA(Tyr) + 23 tRNA(Val) + YHR043C_peptide  (cytoplasm)

18507. r_YHR044C_peptide_translation
   990 H2O + 495 ATP + 495 GTP + 19 Ala-tRNA(Ala) + 8 Arg-tRNA(Arg) + 9 Asn-tRNA(Asn) + 21 Asp-tRNA(Asp) + 3 Cys-tRNA(Cys) + 7 Gln-tRNA(Gln) + 13 Glu-tRNA(Glu) + 17 Gly-tRNA(Gly) + 3 His-tRNA(His) + 11 Ile-tRNA(Ile) + 26 Leu-tRNA(Leu) + 20 Lys-tRNA(Lys) + 3 Met-tRNA(Met) + 11 Phe-tRNA(Phe) + 10 Pro-tRNA(Pro) + 15 Ser-tRNA(Ser) + 17 Thr-tRNA(Thr) + 3 Trp-tRNA(Trp) + 8 Tyr-tRNA(Tyr) + 23 Val-tRNA(Val) → 990 H+ + 990 phosphate + 495 ADP + 495 GDP + 19 tRNA(Ala) + 8 tRNA(Arg) + 9 tRNA(Asn) + 21 tRNA(Asp) + 3 tRNA(Cys) + 7 tRNA(Gln) + 13 tRNA(Glu) + 17 tRNA(Gly) + 3 tRNA(His) + 11 tRNA(Ile) + 26 tRNA(Leu) + 20 tRNA(Lys) + 3 tRNA(Met) + 11 tRNA(Phe) + 10 tRNA(Pro) + 15 tRNA(Ser) + 17 tRNA(Thr) + 3 tRNA(Trp) + 8 tRNA(Tyr) + 23 tRNA(Val) + YHR044C_peptide  (cytoplasm)

18508. r_YHR046C_peptide_translation
   1186 H2O + 593 ATP + 593 GTP + 13 Ala-tRNA(Ala) + 7 Arg-tRNA(Arg) + 15 Asn-tRNA(Asn) + 22 Asp-tRNA(Asp) + 7 Cys-tRNA(Cys) + 6 Gln-tRNA(Gln) + 16 Glu-tRNA(Glu) + 26 Gly-tRNA(Gly) + 4 His-tRNA(His) + 20 Ile-tRNA(Ile) + 20 Leu-tRNA(Leu) + 23 Lys-tRNA(Lys) + 8 Met-tRNA(Met) + 11 Phe-tRNA(Phe) + 9 Pro-tRNA(Pro) + 23 Ser-tRNA(Ser) + 21 Thr-tRNA(Thr) + 6 Trp-tRNA(Trp) + 15 Tyr-tRNA(Tyr) + 24 Val-tRNA(Val) → 1186 H+ + 1186 phosphate + 593 ADP + 593 GDP + 13 tRNA(Ala) + 7 tRNA(Arg) + 15 tRNA(Asn) + 22 tRNA(Asp) + 7 tRNA(Cys) + 6 tRNA(Gln) + 16 tRNA(Glu) + 26 tRNA(Gly) + 4 tRNA(His) + 20 tRNA(Ile) + 20 tRNA(Leu) + 23 tRNA(Lys) + 8 tRNA(Met) + 11 tRNA(Phe) + 9 tRNA(Pro) + 23 tRNA(Ser) + 21 tRNA(Thr) + 6 tRNA(Trp) + 15 tRNA(Tyr) + 24 tRNA(Val) + YHR046C_peptide  (cytoplasm)

18509. r_YHR051W_peptide_translation
   598 H2O + 299 ATP + 299 GTP + 15 Ala-tRNA(Ala) + 14 Arg-tRNA(Arg) + 7 Asn-tRNA(Asn) + 9 Asp-tRNA(Asp) + Cys-tRNA(Cys) + 4 Gln-tRNA(Gln) + 16 Glu-tRNA(Glu) + 2 Gly-tRNA(Gly) + 2 His-tRNA(His) + 5 Ile-tRNA(Ile) + 15 Leu-tRNA(Leu) + 9 Lys-tRNA(Lys) + 2 Met-tRNA(Met) + 9 Phe-tRNA(Phe) + 7 Pro-tRNA(Pro) + 7 Ser-tRNA(Ser) + 7 Thr-tRNA(Thr) + 8 Tyr-tRNA(Tyr) + 10 Val-tRNA(Val) → 598 H+ + 598 phosphate + 299 ADP + 299 GDP + 15 tRNA(Ala) + 14 tRNA(Arg) + 7 tRNA(Asn) + 9 tRNA(Asp) + tRNA(Cys) + 4 tRNA(Gln) + 16 tRNA(Glu) + 2 tRNA(Gly) + 2 tRNA(His) + 5 tRNA(Ile) + 15 tRNA(Leu) + 9 tRNA(Lys) + 2 tRNA(Met) + 9 tRNA(Phe) + 7 tRNA(Pro) + 7 tRNA(Ser) + 7 tRNA(Thr) + 8 tRNA(Tyr) + 10 tRNA(Val) + YHR051W_peptide  (cytoplasm)

18510. r_YHR063C_peptide_translation
   1522 H2O + 761 ATP + 761 GTP + 22 Ala-tRNA(Ala) + 17 Arg-tRNA(Arg) + 28 Asn-tRNA(Asn) + 17 Asp-tRNA(Asp) + 9 Cys-tRNA(Cys) + 13 Gln-tRNA(Gln) + 27 Glu-tRNA(Glu) + 21 Gly-tRNA(Gly) + 7 His-tRNA(His) + 25 Ile-tRNA(Ile) + 40 Leu-tRNA(Leu) + 24 Lys-tRNA(Lys) + 12 Met-tRNA(Met) + 16 Phe-tRNA(Phe) + 16 Pro-tRNA(Pro) + 21 Ser-tRNA(Ser) + 23 Thr-tRNA(Thr) + 3 Trp-tRNA(Trp) + 13 Tyr-tRNA(Tyr) + 26 Val-tRNA(Val) → 1522 H+ + 1522 phosphate + 761 ADP + 761 GDP + 22 tRNA(Ala) + 17 tRNA(Arg) + 28 tRNA(Asn) + 17 tRNA(Asp) + 9 tRNA(Cys) + 13 tRNA(Gln) + 27 tRNA(Glu) + 21 tRNA(Gly) + 7 tRNA(His) + 25 tRNA(Ile) + 40 tRNA(Leu) + 24 tRNA(Lys) + 12 tRNA(Met) + 16 tRNA(Phe) + 16 tRNA(Pro) + 21 tRNA(Ser) + 23 tRNA(Thr) + 3 tRNA(Trp) + 13 tRNA(Tyr) + 26 tRNA(Val) + YHR063C_peptide  (cytoplasm)

18511. r_YHR067W_peptide_translation
   1126 H2O + 563 ATP + 563 GTP + 8 Ala-tRNA(Ala) + 20 Arg-tRNA(Arg) + 13 Asn-tRNA(Asn) + 15 Asp-tRNA(Asp) + 7 Cys-tRNA(Cys) + 16 Gln-tRNA(Gln) + 15 Glu-tRNA(Glu) + 10 Gly-tRNA(Gly) + 7 His-tRNA(His) + 16 Ile-tRNA(Ile) + 29 Leu-tRNA(Leu) + 17 Lys-tRNA(Lys) + 10 Met-tRNA(Met) + 13 Phe-tRNA(Phe) + 15 Pro-tRNA(Pro) + 20 Ser-tRNA(Ser) + 13 Thr-tRNA(Thr) + 3 Trp-tRNA(Trp) + 17 Tyr-tRNA(Tyr) + 17 Val-tRNA(Val) → 1126 H+ + 1126 phosphate + 563 ADP + 563 GDP + 8 tRNA(Ala) + 20 tRNA(Arg) + 13 tRNA(Asn) + 15 tRNA(Asp) + 7 tRNA(Cys) + 16 tRNA(Gln) + 15 tRNA(Glu) + 10 tRNA(Gly) + 7 tRNA(His) + 16 tRNA(Ile) + 29 tRNA(Leu) + 17 tRNA(Lys) + 10 tRNA(Met) + 13 tRNA(Phe) + 15 tRNA(Pro) + 20 tRNA(Ser) + 13 tRNA(Thr) + 3 tRNA(Trp) + 17 tRNA(Tyr) + 17 tRNA(Val) + YHR067W_peptide  (cytoplasm)

18512. r_YHR068W_peptide_translation
   1554 H2O + 777 ATP + 777 GTP + 31 Ala-tRNA(Ala) + 13 Arg-tRNA(Arg) + 15 Asn-tRNA(Asn) + 31 Asp-tRNA(Asp) + 7 Cys-tRNA(Cys) + 10 Gln-tRNA(Gln) + 24 Glu-tRNA(Glu) + 29 Gly-tRNA(Gly) + 8 His-tRNA(His) + 30 Ile-tRNA(Ile) + 29 Leu-tRNA(Leu) + 33 Lys-tRNA(Lys) + 16 Met-tRNA(Met) + 13 Phe-tRNA(Phe) + 15 Pro-tRNA(Pro) + 25 Ser-tRNA(Ser) + 17 Thr-tRNA(Thr) + 5 Trp-tRNA(Trp) + 12 Tyr-tRNA(Tyr) + 25 Val-tRNA(Val) → 1554 H+ + 1554 phosphate + 777 ADP + 777 GDP + 31 tRNA(Ala) + 13 tRNA(Arg) + 15 tRNA(Asn) + 31 tRNA(Asp) + 7 tRNA(Cys) + 10 tRNA(Gln) + 24 tRNA(Glu) + 29 tRNA(Gly) + 8 tRNA(His) + 30 tRNA(Ile) + 29 tRNA(Leu) + 33 tRNA(Lys) + 16 tRNA(Met) + 13 tRNA(Phe) + 15 tRNA(Pro) + 25 tRNA(Ser) + 17 tRNA(Thr) + 5 tRNA(Trp) + 12 tRNA(Tyr) + 25 tRNA(Val) + YHR068W_peptide  (cytoplasm)

18513. r_YHR072W_peptide_translation
   2930 H2O + 1465 ATP + 1465 GTP + 45 Ala-tRNA(Ala) + 31 Arg-tRNA(Arg) + 28 Asn-tRNA(Asn) + 30 Asp-tRNA(Asp) + 15 Cys-tRNA(Cys) + 21 Gln-tRNA(Gln) + 51 Glu-tRNA(Glu) + 48 Gly-tRNA(Gly) + 20 His-tRNA(His) + 42 Ile-tRNA(Ile) + 66 Leu-tRNA(Leu) + 41 Lys-tRNA(Lys) + 16 Met-tRNA(Met) + 42 Phe-tRNA(Phe) + 41 Pro-tRNA(Pro) + 51 Ser-tRNA(Ser) + 43 Thr-tRNA(Thr) + 17 Trp-tRNA(Trp) + 40 Tyr-tRNA(Tyr) + 44 Val-tRNA(Val) → 2930 H+ + 2930 phosphate + 1465 ADP + 1465 GDP + 45 tRNA(Ala) + 31 tRNA(Arg) + 28 tRNA(Asn) + 30 tRNA(Asp) + 15 tRNA(Cys) + 21 tRNA(Gln) + 51 tRNA(Glu) + 48 tRNA(Gly) + 20 tRNA(His) + 42 tRNA(Ile) + 66 tRNA(Leu) + 41 tRNA(Lys) + 16 tRNA(Met) + 42 tRNA(Phe) + 41 tRNA(Pro) + 51 tRNA(Ser) + 43 tRNA(Thr) + 17 tRNA(Trp) + 40 tRNA(Tyr) + 44 tRNA(Val) + YHR072W_peptide  (cytoplasm)

18514. r_YHR074W_peptide_translation
   2862 H2O + 1431 ATP + 1431 GTP + 42 Ala-tRNA(Ala) + 42 Arg-tRNA(Arg) + 32 Asn-tRNA(Asn) + 44 Asp-tRNA(Asp) + 19 Cys-tRNA(Cys) + 24 Gln-tRNA(Gln) + 43 Glu-tRNA(Glu) + 47 Gly-tRNA(Gly) + 16 His-tRNA(His) + 50 Ile-tRNA(Ile) + 73 Leu-tRNA(Leu) + 37 Lys-tRNA(Lys) + 22 Met-tRNA(Met) + 30 Phe-tRNA(Phe) + 34 Pro-tRNA(Pro) + 49 Ser-tRNA(Ser) + 35 Thr-tRNA(Thr) + 10 Trp-tRNA(Trp) + 25 Tyr-tRNA(Tyr) + 41 Val-tRNA(Val) → 2862 H+ + 2862 phosphate + 1431 ADP + 1431 GDP + 42 tRNA(Ala) + 42 tRNA(Arg) + 32 tRNA(Asn) + 44 tRNA(Asp) + 19 tRNA(Cys) + 24 tRNA(Gln) + 43 tRNA(Glu) + 47 tRNA(Gly) + 16 tRNA(His) + 50 tRNA(Ile) + 73 tRNA(Leu) + 37 tRNA(Lys) + 22 tRNA(Met) + 30 tRNA(Phe) + 34 tRNA(Pro) + 49 tRNA(Ser) + 35 tRNA(Thr) + 10 tRNA(Trp) + 25 tRNA(Tyr) + 41 tRNA(Val) + YHR074W_peptide  (cytoplasm)

18515. r_YHR079C_peptide_translation
   4466 H2O + 2233 ATP + 2233 GTP + 40 Ala-tRNA(Ala) + 60 Arg-tRNA(Arg) + 69 Asn-tRNA(Asn) + 72 Asp-tRNA(Asp) + 14 Cys-tRNA(Cys) + 33 Gln-tRNA(Gln) + 72 Glu-tRNA(Glu) + 54 Gly-tRNA(Gly) + 25 His-tRNA(His) + 80 Ile-tRNA(Ile) + 124 Leu-tRNA(Leu) + 72 Lys-tRNA(Lys) + 27 Met-tRNA(Met) + 52 Phe-tRNA(Phe) + 54 Pro-tRNA(Pro) + 114 Ser-tRNA(Ser) + 49 Thr-tRNA(Thr) + 8 Trp-tRNA(Trp) + 39 Tyr-tRNA(Tyr) + 58 Val-tRNA(Val) → 4466 H+ + 4466 phosphate + 2233 ADP + 2233 GDP + 40 tRNA(Ala) + 60 tRNA(Arg) + 69 tRNA(Asn) + 72 tRNA(Asp) + 14 tRNA(Cys) + 33 tRNA(Gln) + 72 tRNA(Glu) + 54 tRNA(Gly) + 25 tRNA(His) + 80 tRNA(Ile) + 124 tRNA(Leu) + 72 tRNA(Lys) + 27 tRNA(Met) + 52 tRNA(Phe) + 54 tRNA(Pro) + 114 tRNA(Ser) + 49 tRNA(Thr) + 8 tRNA(Trp) + 39 tRNA(Tyr) + 58 tRNA(Val) + YHR079C_peptide  (cytoplasm)

18516. r_YHR091C_peptide_translation
   2578 H2O + 1289 ATP + 1289 GTP + 32 Ala-tRNA(Ala) + 37 Arg-tRNA(Arg) + 38 Asn-tRNA(Asn) + 37 Asp-tRNA(Asp) + 6 Cys-tRNA(Cys) + 32 Gln-tRNA(Gln) + 27 Glu-tRNA(Glu) + 37 Gly-tRNA(Gly) + 15 His-tRNA(His) + 46 Ile-tRNA(Ile) + 66 Leu-tRNA(Leu) + 47 Lys-tRNA(Lys) + 21 Met-tRNA(Met) + 33 Phe-tRNA(Phe) + 22 Pro-tRNA(Pro) + 51 Ser-tRNA(Ser) + 25 Thr-tRNA(Thr) + 8 Trp-tRNA(Trp) + 24 Tyr-tRNA(Tyr) + 40 Val-tRNA(Val) → 2578 H+ + 2578 phosphate + 1289 ADP + 1289 GDP + 32 tRNA(Ala) + 37 tRNA(Arg) + 38 tRNA(Asn) + 37 tRNA(Asp) + 6 tRNA(Cys) + 32 tRNA(Gln) + 27 tRNA(Glu) + 37 tRNA(Gly) + 15 tRNA(His) + 46 tRNA(Ile) + 66 tRNA(Leu) + 47 tRNA(Lys) + 21 tRNA(Met) + 33 tRNA(Phe) + 22 tRNA(Pro) + 51 tRNA(Ser) + 25 tRNA(Thr) + 8 tRNA(Trp) + 24 tRNA(Tyr) + 40 tRNA(Val) + YHR091C_peptide  (cytoplasm)

18517. r_YHR092C_peptide_translation
   2310 H2O + 1155 ATP + 1155 GTP + 41 Ala-tRNA(Ala) + 18 Arg-tRNA(Arg) + 22 Asn-tRNA(Asn) + 21 Asp-tRNA(Asp) + 13 Cys-tRNA(Cys) + 14 Gln-tRNA(Gln) + 28 Glu-tRNA(Glu) + 53 Gly-tRNA(Gly) + 5 His-tRNA(His) + 43 Ile-tRNA(Ile) + 39 Leu-tRNA(Leu) + 29 Lys-tRNA(Lys) + 21 Met-tRNA(Met) + 42 Phe-tRNA(Phe) + 22 Pro-tRNA(Pro) + 40 Ser-tRNA(Ser) + 36 Thr-tRNA(Thr) + 13 Trp-tRNA(Trp) + 26 Tyr-tRNA(Tyr) + 51 Val-tRNA(Val) → 2310 H+ + 2310 phosphate + 1155 ADP + 1155 GDP + 41 tRNA(Ala) + 18 tRNA(Arg) + 22 tRNA(Asn) + 21 tRNA(Asp) + 13 tRNA(Cys) + 14 tRNA(Gln) + 28 tRNA(Glu) + 53 tRNA(Gly) + 5 tRNA(His) + 43 tRNA(Ile) + 39 tRNA(Leu) + 29 tRNA(Lys) + 21 tRNA(Met) + 42 tRNA(Phe) + 22 tRNA(Pro) + 40 tRNA(Ser) + 36 tRNA(Thr) + 13 tRNA(Trp) + 26 tRNA(Tyr) + 51 tRNA(Val) + YHR092C_peptide  (cytoplasm)

18518. r_YHR094C_peptide_translation
   2286 H2O + 1143 ATP + 1143 GTP + 37 Ala-tRNA(Ala) + 21 Arg-tRNA(Arg) + 22 Asn-tRNA(Asn) + 18 Asp-tRNA(Asp) + 18 Cys-tRNA(Cys) + 17 Gln-tRNA(Gln) + 22 Glu-tRNA(Glu) + 54 Gly-tRNA(Gly) + 6 His-tRNA(His) + 42 Ile-tRNA(Ile) + 35 Leu-tRNA(Leu) + 20 Lys-tRNA(Lys) + 25 Met-tRNA(Met) + 42 Phe-tRNA(Phe) + 24 Pro-tRNA(Pro) + 48 Ser-tRNA(Ser) + 29 Thr-tRNA(Thr) + 12 Trp-tRNA(Trp) + 29 Tyr-tRNA(Tyr) + 50 Val-tRNA(Val) → 2286 H+ + 2286 phosphate + 1143 ADP + 1143 GDP + 37 tRNA(Ala) + 21 tRNA(Arg) + 22 tRNA(Asn) + 18 tRNA(Asp) + 18 tRNA(Cys) + 17 tRNA(Gln) + 22 tRNA(Glu) + 54 tRNA(Gly) + 6 tRNA(His) + 42 tRNA(Ile) + 35 tRNA(Leu) + 20 tRNA(Lys) + 25 tRNA(Met) + 42 tRNA(Phe) + 24 tRNA(Pro) + 48 tRNA(Ser) + 29 tRNA(Thr) + 12 tRNA(Trp) + 29 tRNA(Tyr) + 50 tRNA(Val) + YHR094C_peptide  (cytoplasm)

18519. r_YHR096C_peptide_translation
   2374 H2O + 1187 ATP + 1187 GTP + 32 Ala-tRNA(Ala) + 26 Arg-tRNA(Arg) + 24 Asn-tRNA(Asn) + 18 Asp-tRNA(Asp) + 15 Cys-tRNA(Cys) + 18 Gln-tRNA(Gln) + 31 Glu-tRNA(Glu) + 53 Gly-tRNA(Gly) + 2 His-tRNA(His) + 39 Ile-tRNA(Ile) + 45 Leu-tRNA(Leu) + 25 Lys-tRNA(Lys) + 22 Met-tRNA(Met) + 41 Phe-tRNA(Phe) + 23 Pro-tRNA(Pro) + 49 Ser-tRNA(Ser) + 41 Thr-tRNA(Thr) + 12 Trp-tRNA(Trp) + 30 Tyr-tRNA(Tyr) + 47 Val-tRNA(Val) → 2374 H+ + 2374 phosphate + 1187 ADP + 1187 GDP + 32 tRNA(Ala) + 26 tRNA(Arg) + 24 tRNA(Asn) + 18 tRNA(Asp) + 15 tRNA(Cys) + 18 tRNA(Gln) + 31 tRNA(Glu) + 53 tRNA(Gly) + 2 tRNA(His) + 39 tRNA(Ile) + 45 tRNA(Leu) + 25 tRNA(Lys) + 22 tRNA(Met) + 41 tRNA(Phe) + 23 tRNA(Pro) + 49 tRNA(Ser) + 41 tRNA(Thr) + 12 tRNA(Trp) + 30 tRNA(Tyr) + 47 tRNA(Val) + YHR096C_peptide  (cytoplasm)

18520. r_YHR100C_peptide_translation
   746 H2O + 373 ATP + 373 GTP + 8 Ala-tRNA(Ala) + 6 Arg-tRNA(Arg) + 14 Asn-tRNA(Asn) + 14 Asp-tRNA(Asp) + 3 Cys-tRNA(Cys) + 2 Gln-tRNA(Gln) + 5 Glu-tRNA(Glu) + 9 Gly-tRNA(Gly) + 5 His-tRNA(His) + 12 Ile-tRNA(Ile) + 22 Leu-tRNA(Leu) + 17 Lys-tRNA(Lys) + 4 Met-tRNA(Met) + 7 Phe-tRNA(Phe) + 11 Pro-tRNA(Pro) + 14 Ser-tRNA(Ser) + 10 Thr-tRNA(Thr) + 3 Trp-tRNA(Trp) + 8 Tyr-tRNA(Tyr) + 12 Val-tRNA(Val) → 746 H+ + 746 phosphate + 373 ADP + 373 GDP + 8 tRNA(Ala) + 6 tRNA(Arg) + 14 tRNA(Asn) + 14 tRNA(Asp) + 3 tRNA(Cys) + 2 tRNA(Gln) + 5 tRNA(Glu) + 9 tRNA(Gly) + 5 tRNA(His) + 12 tRNA(Ile) + 22 tRNA(Leu) + 17 tRNA(Lys) + 4 tRNA(Met) + 7 tRNA(Phe) + 11 tRNA(Pro) + 14 tRNA(Ser) + 10 tRNA(Thr) + 3 tRNA(Trp) + 8 tRNA(Tyr) + 12 tRNA(Val) + YHR100C_peptide  (cytoplasm)

18521. r_YHR104W_peptide_translation
   1314 H2O + 657 ATP + 657 GTP + 17 Ala-tRNA(Ala) + 10 Arg-tRNA(Arg) + 13 Asn-tRNA(Asn) + 19 Asp-tRNA(Asp) + 6 Cys-tRNA(Cys) + 12 Gln-tRNA(Gln) + 22 Glu-tRNA(Glu) + 22 Gly-tRNA(Gly) + 11 His-tRNA(His) + 24 Ile-tRNA(Ile) + 36 Leu-tRNA(Leu) + 29 Lys-tRNA(Lys) + 5 Met-tRNA(Met) + 16 Phe-tRNA(Phe) + 15 Pro-tRNA(Pro) + 18 Ser-tRNA(Ser) + 16 Thr-tRNA(Thr) + 5 Trp-tRNA(Trp) + 12 Tyr-tRNA(Tyr) + 20 Val-tRNA(Val) → 1314 H+ + 1314 phosphate + 657 ADP + 657 GDP + 17 tRNA(Ala) + 10 tRNA(Arg) + 13 tRNA(Asn) + 19 tRNA(Asp) + 6 tRNA(Cys) + 12 tRNA(Gln) + 22 tRNA(Glu) + 22 tRNA(Gly) + 11 tRNA(His) + 24 tRNA(Ile) + 36 tRNA(Leu) + 29 tRNA(Lys) + 5 tRNA(Met) + 16 tRNA(Phe) + 15 tRNA(Pro) + 18 tRNA(Ser) + 16 tRNA(Thr) + 5 tRNA(Trp) + 12 tRNA(Tyr) + 20 tRNA(Val) + YHR104W_peptide  (cytoplasm)

18522. r_YHR106W_peptide_translation
   1374 H2O + 687 ATP + 687 GTP + 35 Ala-tRNA(Ala) + 16 Arg-tRNA(Arg) + 14 Asn-tRNA(Asn) + 14 Asp-tRNA(Asp) + 4 Cys-tRNA(Cys) + 9 Gln-tRNA(Gln) + 24 Glu-tRNA(Glu) + 28 Gly-tRNA(Gly) + 7 His-tRNA(His) + 26 Ile-tRNA(Ile) + 23 Leu-tRNA(Leu) + 20 Lys-tRNA(Lys) + 11 Met-tRNA(Met) + 14 Phe-tRNA(Phe) + 14 Pro-tRNA(Pro) + 26 Ser-tRNA(Ser) + 24 Thr-tRNA(Thr) + 2 Trp-tRNA(Trp) + 9 Tyr-tRNA(Tyr) + 23 Val-tRNA(Val) → 1374 H+ + 1374 phosphate + 687 ADP + 687 GDP + 35 tRNA(Ala) + 16 tRNA(Arg) + 14 tRNA(Asn) + 14 tRNA(Asp) + 4 tRNA(Cys) + 9 tRNA(Gln) + 24 tRNA(Glu) + 28 tRNA(Gly) + 7 tRNA(His) + 26 tRNA(Ile) + 23 tRNA(Leu) + 20 tRNA(Lys) + 11 tRNA(Met) + 14 tRNA(Phe) + 14 tRNA(Pro) + 26 tRNA(Ser) + 24 tRNA(Thr) + 2 tRNA(Trp) + 9 tRNA(Tyr) + 23 tRNA(Val) + YHR106W_peptide  (cytoplasm)

18523. r_YHR109W_peptide_translation
   2346 H2O + 1173 ATP + 1173 GTP + 25 Ala-tRNA(Ala) + 28 Arg-tRNA(Arg) + 30 Asn-tRNA(Asn) + 44 Asp-tRNA(Asp) + 8 Cys-tRNA(Cys) + 18 Gln-tRNA(Gln) + 48 Glu-tRNA(Glu) + 12 Gly-tRNA(Gly) + 13 His-tRNA(His) + 46 Ile-tRNA(Ile) + 59 Leu-tRNA(Leu) + 33 Lys-tRNA(Lys) + 12 Met-tRNA(Met) + 44 Phe-tRNA(Phe) + 29 Pro-tRNA(Pro) + 48 Ser-tRNA(Ser) + 38 Thr-tRNA(Thr) + 5 Trp-tRNA(Trp) + 23 Tyr-tRNA(Tyr) + 23 Val-tRNA(Val) → 2346 H+ + 2346 phosphate + 1173 ADP + 1173 GDP + 25 tRNA(Ala) + 28 tRNA(Arg) + 30 tRNA(Asn) + 44 tRNA(Asp) + 8 tRNA(Cys) + 18 tRNA(Gln) + 48 tRNA(Glu) + 12 tRNA(Gly) + 13 tRNA(His) + 46 tRNA(Ile) + 59 tRNA(Leu) + 33 tRNA(Lys) + 12 tRNA(Met) + 44 tRNA(Phe) + 29 tRNA(Pro) + 48 tRNA(Ser) + 38 tRNA(Thr) + 5 tRNA(Trp) + 23 tRNA(Tyr) + 23 tRNA(Val) + YHR109W_peptide  (cytoplasm)

18524. r_YHR116W_peptide_translation
   610 H2O + 305 ATP + 305 GTP + 6 Ala-tRNA(Ala) + 10 Arg-tRNA(Arg) + 12 Asn-tRNA(Asn) + 12 Asp-tRNA(Asp) + 4 Cys-tRNA(Cys) + 9 Gln-tRNA(Gln) + 8 Glu-tRNA(Glu) + 3 Gly-tRNA(Gly) + Ile-tRNA(Ile) + 5 Leu-tRNA(Leu) + 11 Lys-tRNA(Lys) + 4 Met-tRNA(Met) + 4 Phe-tRNA(Phe) + 12 Pro-tRNA(Pro) + 23 Ser-tRNA(Ser) + 13 Thr-tRNA(Thr) + 2 Trp-tRNA(Trp) + 9 Tyr-tRNA(Tyr) + 4 Val-tRNA(Val) → 610 H+ + 610 phosphate + 305 ADP + 305 GDP + 6 tRNA(Ala) + 10 tRNA(Arg) + 12 tRNA(Asn) + 12 tRNA(Asp) + 4 tRNA(Cys) + 9 tRNA(Gln) + 8 tRNA(Glu) + 3 tRNA(Gly) + tRNA(Ile) + 5 tRNA(Leu) + 11 tRNA(Lys) + 4 tRNA(Met) + 4 tRNA(Phe) + 12 tRNA(Pro) + 23 tRNA(Ser) + 13 tRNA(Thr) + 2 tRNA(Trp) + 9 tRNA(Tyr) + 4 tRNA(Val) + YHR116W_peptide  (cytoplasm)

18525. r_YHR119W_peptide_translation
   4326 H2O + 2163 ATP + 2163 GTP + 63 Ala-tRNA(Ala) + 70 Arg-tRNA(Arg) + 68 Asn-tRNA(Asn) + 57 Asp-tRNA(Asp) + 13 Cys-tRNA(Cys) + 41 Gln-tRNA(Gln) + 90 Glu-tRNA(Glu) + 45 Gly-tRNA(Gly) + 34 His-tRNA(His) + 67 Ile-tRNA(Ile) + 83 Leu-tRNA(Leu) + 100 Lys-tRNA(Lys) + 15 Met-tRNA(Met) + 38 Phe-tRNA(Phe) + 52 Pro-tRNA(Pro) + 107 Ser-tRNA(Ser) + 47 Thr-tRNA(Thr) + 4 Trp-tRNA(Trp) + 47 Tyr-tRNA(Tyr) + 40 Val-tRNA(Val) → 4326 H+ + 4326 phosphate + 2163 ADP + 2163 GDP + 63 tRNA(Ala) + 70 tRNA(Arg) + 68 tRNA(Asn) + 57 tRNA(Asp) + 13 tRNA(Cys) + 41 tRNA(Gln) + 90 tRNA(Glu) + 45 tRNA(Gly) + 34 tRNA(His) + 67 tRNA(Ile) + 83 tRNA(Leu) + 100 tRNA(Lys) + 15 tRNA(Met) + 38 tRNA(Phe) + 52 tRNA(Pro) + 107 tRNA(Ser) + 47 tRNA(Thr) + 4 tRNA(Trp) + 47 tRNA(Tyr) + 40 tRNA(Val) + YHR119W_peptide  (cytoplasm)

18526. r_YHR123W_peptide_translation
   1570 H2O + 785 ATP + 785 GTP + 19 Ala-tRNA(Ala) + 9 Arg-tRNA(Arg) + 17 Asn-tRNA(Asn) + 16 Asp-tRNA(Asp) + 6 Cys-tRNA(Cys) + 11 Gln-tRNA(Gln) + 12 Glu-tRNA(Glu) + 23 Gly-tRNA(Gly) + 10 His-tRNA(His) + 36 Ile-tRNA(Ile) + 44 Leu-tRNA(Leu) + 14 Lys-tRNA(Lys) + 12 Met-tRNA(Met) + 33 Phe-tRNA(Phe) + 13 Pro-tRNA(Pro) + 35 Ser-tRNA(Ser) + 26 Thr-tRNA(Thr) + 8 Trp-tRNA(Trp) + 22 Tyr-tRNA(Tyr) + 26 Val-tRNA(Val) → 1570 H+ + 1570 phosphate + 785 ADP + 785 GDP + 19 tRNA(Ala) + 9 tRNA(Arg) + 17 tRNA(Asn) + 16 tRNA(Asp) + 6 tRNA(Cys) + 11 tRNA(Gln) + 12 tRNA(Glu) + 23 tRNA(Gly) + 10 tRNA(His) + 36 tRNA(Ile) + 44 tRNA(Leu) + 14 tRNA(Lys) + 12 tRNA(Met) + 33 tRNA(Phe) + 13 tRNA(Pro) + 35 tRNA(Ser) + 26 tRNA(Thr) + 8 tRNA(Trp) + 22 tRNA(Tyr) + 26 tRNA(Val) + YHR123W_peptide  (cytoplasm)

18527. r_YHR128W_peptide_translation
   870 H2O + 435 ATP + 435 GTP + 8 Ala-tRNA(Ala) + 15 Arg-tRNA(Arg) + 9 Asn-tRNA(Asn) + 11 Asp-tRNA(Asp) + 5 Cys-tRNA(Cys) + 6 Gln-tRNA(Gln) + 19 Glu-tRNA(Glu) + 17 Gly-tRNA(Gly) + 2 His-tRNA(His) + 18 Ile-tRNA(Ile) + 24 Leu-tRNA(Leu) + 12 Lys-tRNA(Lys) + 6 Met-tRNA(Met) + 10 Phe-tRNA(Phe) + 10 Pro-tRNA(Pro) + 10 Ser-tRNA(Ser) + 10 Thr-tRNA(Thr) + 10 Tyr-tRNA(Tyr) + 15 Val-tRNA(Val) → 870 H+ + 870 phosphate + 435 ADP + 435 GDP + 8 tRNA(Ala) + 15 tRNA(Arg) + 9 tRNA(Asn) + 11 tRNA(Asp) + 5 tRNA(Cys) + 6 tRNA(Gln) + 19 tRNA(Glu) + 17 tRNA(Gly) + 2 tRNA(His) + 18 tRNA(Ile) + 24 tRNA(Leu) + 12 tRNA(Lys) + 6 tRNA(Met) + 10 tRNA(Phe) + 10 tRNA(Pro) + 10 tRNA(Ser) + 10 tRNA(Thr) + 10 tRNA(Tyr) + 15 tRNA(Val) + YHR128W_peptide  (cytoplasm)

18528. r_YHR137W_peptide_translation
   2058 H2O + 1029 ATP + 1029 GTP + 30 Ala-tRNA(Ala) + 22 Arg-tRNA(Arg) + 27 Asn-tRNA(Asn) + 36 Asp-tRNA(Asp) + 2 Cys-tRNA(Cys) + 18 Gln-tRNA(Gln) + 29 Glu-tRNA(Glu) + 23 Gly-tRNA(Gly) + 6 His-tRNA(His) + 34 Ile-tRNA(Ile) + 47 Leu-tRNA(Leu) + 33 Lys-tRNA(Lys) + 18 Met-tRNA(Met) + 32 Phe-tRNA(Phe) + 29 Pro-tRNA(Pro) + 46 Ser-tRNA(Ser) + 31 Thr-tRNA(Thr) + 8 Trp-tRNA(Trp) + 20 Tyr-tRNA(Tyr) + 23 Val-tRNA(Val) → 2058 H+ + 2058 phosphate + 1029 ADP + 1029 GDP + 30 tRNA(Ala) + 22 tRNA(Arg) + 27 tRNA(Asn) + 36 tRNA(Asp) + 2 tRNA(Cys) + 18 tRNA(Gln) + 29 tRNA(Glu) + 23 tRNA(Gly) + 6 tRNA(His) + 34 tRNA(Ile) + 47 tRNA(Leu) + 33 tRNA(Lys) + 18 tRNA(Met) + 32 tRNA(Phe) + 29 tRNA(Pro) + 46 tRNA(Ser) + 31 tRNA(Thr) + 8 tRNA(Trp) + 20 tRNA(Tyr) + 23 tRNA(Val) + YHR137W_peptide  (cytoplasm)

18529. r_YHR144C_peptide_translation
   1254 H2O + 627 ATP + 627 GTP + 15 Ala-tRNA(Ala) + 23 Arg-tRNA(Arg) + 17 Asn-tRNA(Asn) + 16 Asp-tRNA(Asp) + 14 Cys-tRNA(Cys) + 12 Gln-tRNA(Gln) + 22 Glu-tRNA(Glu) + 15 Gly-tRNA(Gly) + 9 His-tRNA(His) + 20 Ile-tRNA(Ile) + 32 Leu-tRNA(Leu) + 18 Lys-tRNA(Lys) + 9 Met-tRNA(Met) + 13 Phe-tRNA(Phe) + 10 Pro-tRNA(Pro) + 19 Ser-tRNA(Ser) + 20 Thr-tRNA(Thr) + Trp-tRNA(Trp) + 8 Tyr-tRNA(Tyr) + 20 Val-tRNA(Val) → 1254 H+ + 1254 phosphate + 627 ADP + 627 GDP + 15 tRNA(Ala) + 23 tRNA(Arg) + 17 tRNA(Asn) + 16 tRNA(Asp) + 14 tRNA(Cys) + 12 tRNA(Gln) + 22 tRNA(Glu) + 15 tRNA(Gly) + 9 tRNA(His) + 20 tRNA(Ile) + 32 tRNA(Leu) + 18 tRNA(Lys) + 9 tRNA(Met) + 13 tRNA(Phe) + 10 tRNA(Pro) + 19 tRNA(Ser) + 20 tRNA(Thr) + tRNA(Trp) + 8 tRNA(Tyr) + 20 tRNA(Val) + YHR144C_peptide  (cytoplasm)

18530. r_YHR162W_peptide_translation
   522 H2O + 261 ATP + 261 GTP + 9 Ala-tRNA(Ala) + 10 Arg-tRNA(Arg) + 5 Asn-tRNA(Asn) + 3 Asp-tRNA(Asp) + 2 Cys-tRNA(Cys) + 4 Gln-tRNA(Gln) + 4 Glu-tRNA(Glu) + 9 Gly-tRNA(Gly) + His-tRNA(His) + 9 Ile-tRNA(Ile) + 13 Leu-tRNA(Leu) + 7 Lys-tRNA(Lys) + 3 Met-tRNA(Met) + 8 Phe-tRNA(Phe) + 4 Pro-tRNA(Pro) + 16 Ser-tRNA(Ser) + 9 Thr-tRNA(Thr) + 5 Trp-tRNA(Trp) + 3 Tyr-tRNA(Tyr) + 6 Val-tRNA(Val) → 522 H+ + 522 phosphate + 261 ADP + 261 GDP + 9 tRNA(Ala) + 10 tRNA(Arg) + 5 tRNA(Asn) + 3 tRNA(Asp) + 2 tRNA(Cys) + 4 tRNA(Gln) + 4 tRNA(Glu) + 9 tRNA(Gly) + tRNA(His) + 9 tRNA(Ile) + 13 tRNA(Leu) + 7 tRNA(Lys) + 3 tRNA(Met) + 8 tRNA(Phe) + 4 tRNA(Pro) + 16 tRNA(Ser) + 9 tRNA(Thr) + 5 tRNA(Trp) + 3 tRNA(Tyr) + 6 tRNA(Val) + YHR162W_peptide  (cytoplasm)